One subsystem of AGORA2 Salmonella enterica subsp enterica serovar Enteritidis str SE10, a genome-scale metabolic model of Salmonella enterica subsp enterica serovar Enteritidis str SE10, version 2.01: 24 reactions and 19 genes.

1. oxidoreductase, EC 1.14.13.-
   2-Octaprenyl-3-methyl-6-methoxy-1,4-benzoquinone + NADPH + O2 => H2O + NADP+ + 2-Octaprenyl-3-methyl-5-hydroxy-6-methoxy-1,4-benzoquinone  (cytosol)
   Genes: 696865.3.1642_16.peg

2. 3-demethylubiquinone-9 3-o-methyltransferase, EC 2.1.1.64
   S-Adenosyl-L-methionine + 2-Octaprenyl-3-methyl-5-hydroxy-6-methoxy-1,4-benzoquinone <=> S-Adenosyl-L-homocysteine + Ubiquinone-8  (cytosol)
   Genes: 696865.3.1863_11.peg or 696865.3.1863_11.peg or 696865.3.4203_11.peg or 696865.3.4203_11.peg

3. S-adenosylmethione:2-demthylmenaquinone methyltransferase (menaquinone 8)
   2-Demethylmenaquinone 8 + S-Adenosyl-L-methionine <=> S-Adenosyl-L-homocysteine + H+ + Menaquinone 8  (cytosol)
   Genes: 696865.3.3002.peg

4. S-adenosylmethione:2-demthylmenaquinole methyltransferase (menaquinone 8), EC 2.1.1.163
   2-Demethylmenaquinol 8 + S-Adenosyl-L-methionine => S-Adenosyl-L-homocysteine + H+ + Menaquinol 8  (cytosol)

5. Chorismate pyruvate lyase, EC 4.1.3.40
   chorismate => 4-hydroxybenzoate + Pyruvate  (cytosol)
   Genes: 696865.3.2035_1.peg

6. Hydroxybenzoate octaprenyltransferase, EC 2.5.1.39
   4-hydroxybenzoate + all-trans-Octaprenyl diphosphate => 3-Octaprenyl-4-hydroxybenzoate + Diphosphate  (cytosol)
   Genes: 696865.3.2034_4.peg

7. Octaprenyl-hydroxybenzoate decarboxylase, EC 4.1.1.-
   3-Octaprenyl-4-hydroxybenzoate + H+ => 2-Octaprenylphenol + CO2  (cytosol)
   Genes: 696865.3.3010_6.peg

8. R04987, EC 1.14.13.-
   2-Octaprenylphenol + H+ + NADPH + O2 => 2-Octaprenyl-6-hydroxyphenol + H2O + NADP+  (cytosol)
   Genes: 696865.3.293.peg

9. 2-octaprenyl-6-hydroxyphenol methylase, EC 2.1.1.222, 2.1.1.64
   2-Octaprenyl-6-hydroxyphenol + S-Adenosyl-L-methionine => 2-Octaprenyl-6-methoxyphenol + S-Adenosyl-L-homocysteine + H+  (cytosol)
   Genes: 696865.3.1863_11.peg or 696865.3.1863_11.peg or 696865.3.4203_11.peg or 696865.3.4203_11.peg

10. 2-octaprenyl-6-methoxyphenol hydroxylase, EC 1.14.13.-
   2-Octaprenyl-6-methoxyphenol + O2 => 2-Octaprenyl-6-methoxy-1,4-benzoquinone + H2O  (cytosol)
   Genes: 696865.3.292.peg

11. 2-octaprenyl-6-methoxyphenol hydroxylase (anaerobic), EC 1.14.13.-
   2-Octaprenyl-6-methoxyphenol + 2 ATP + 3 H2O + NAD+ => 2-Octaprenyl-6-methoxy-1,4-benzoquinol + 2 ADP + 3 H+ + NADH + 2 phosphate  (cytosol)

12. 2-Octaprenyl-6-methoxy-benzoquinol methylase, EC 2.1.1.201
   2-Octaprenyl-6-methoxy-1,4-benzoquinol + S-Adenosyl-L-methionine => 2-Octaprenyl-3-methyl-6-methoxy- 1,4-benzoquinol + S-Adenosyl-L-homocysteine + H+  (cytosol)

13. 2-Octaprenyl-3-methyl-6-methoxy-1,4-benzoquinol hydroxylase (anaerobic), EC 1.14.13.-
   2-Octaprenyl-3-methyl-6-methoxy- 1,4-benzoquinol + 2 ATP + 3 H2O + NAD+ => 2-Octaprenyl-3-methyl-5-hydroxy-6-methoxy-1,4-benzoquinol + 2 ADP + 3 H+ + NADH + 2 phosphate  (cytosol)

14. 3-Dimethylubiquinonol 3-methyltransferase, EC 2.1.1.64
   2-Octaprenyl-3-methyl-5-hydroxy-6-methoxy-1,4-benzoquinol + S-Adenosyl-L-methionine => S-Adenosyl-L-homocysteine + H+ + Ubiquinol-8  (cytosol)

15. 2-Octaprenylphenol hydroxylase (anaerobic)
   2-Octaprenylphenol + 2 ATP + 3 H2O + NAD+ => 2-Octaprenyl-6-hydroxyphenol + 2 ADP + 3 H+ + NADH + 2 phosphate  (cytosol)

16. isochorismate synthase, EC 5.4.99.6
   chorismate <=> Isochorismate  (cytosol)
   Genes: 696865.3.2320.peg

17. 2-succinyl-5-enolpyruvyl-6-hydroxy-3-cyclohexene-1-carboxylic-acid synthase, EC 2.2.1.9
   2-Oxoglutarate + H+ + Isochorismate => 2-Succinyl-5-enolpyruvyl-6-hydroxy-3-cyclohexene-1-carboxylate + CO2  (cytosol)
   Genes: 696865.3.2321.peg

18. 2-succinyl-6-hydroxy-2,4-cyclohexadiene-1-carboxylate synthase, EC 4.2.99.20
   2-Succinyl-5-enolpyruvyl-6-hydroxy-3-cyclohexene-1-carboxylate => 2-Succinyl-6-hydroxy-2,4-cyclohexadiene-1-carboxylate + Pyruvate  (cytosol)
   Genes: 696865.3.2322.peg

19. O-succinylbenzoate-CoA synthase, EC 4.2.1.-
   2-Succinyl-6-hydroxy-2,4-cyclohexadiene-1-carboxylate => H2O + o-Succinylbenzoate  (cytosol)
   Genes: 696865.3.2324.peg

20. o-succinylbenzoate-CoA ligase, EC 6.2.1.26
   ATP + CoA + o-Succinylbenzoate => AMP + Diphosphate + O-Succinylbenzoyl-CoA  (cytosol)
   Genes: 696865.3.2325.peg

21. 1,4-dihydroxy-2-naphthoyl-CoA synthase
   H+ + O-Succinylbenzoyl-CoA => 1,4-Dihydroxy-2-naphthoyl-CoA + H2O  (cytosol)
   Genes: SEE10_RS35610 or SEE10_RS30925

22. 1,4-dihydroxy-2-naphthoyl-CoA hydrolase
   1,4-Dihydroxy-2-naphthoyl-CoA + H2O => CoA + 1,4-Dihydroxy-2-naphthoate + H+  (cytosol)
   Genes: 696865.3.946.peg

23. 1,4-dihydroxy-2-naphthoate octaprenyltransferase
   1,4-Dihydroxy-2-naphthoate + all-trans-Octaprenyl diphosphate => 2-Demethylmenaquinone 8 + CO2 + H+ + Diphosphate  (cytosol)
   Genes: 696865.3.1635.peg

24. naphthoate synthase, EC 4.1.3.36
   O-Succinylbenzoyl-CoA => CoA + 1,4-Dihydroxy-2-naphthoate  (cytosol)
   Genes: 696865.3.2323.peg

Genes: 696865.3.1642_16.peg, 696865.3.292.peg, 696865.3.3002.peg, 696865.3.2035_1.peg, 696865.3.1635.peg, SEE10_RS35610, SEE10_RS30925, 696865.3.1863_11.peg, 696865.3.4203_11.peg, 696865.3.2034_4.peg, 696865.3.2320.peg, 696865.3.946.peg, 696865.3.293.peg, 696865.3.2323.peg, 696865.3.3010_6.peg, 696865.3.2321.peg, 696865.3.2322.peg, 696865.3.2325.peg, 696865.3.2324.peg

Subsystem: Ubiquinone and other terpenoid-quinone biosynthesis